One subsystem of bin23.fa_assembly.RAST.mdl (vicru93/Community-scale-metabolic-modelling-in-AD), a genome-scale metabolic model of an organism or community that the file does not name: 16 reactions and 6 genes.
The model file names no subsystems; reactions are grouped by the subsystem or pathway that their identifiers have in BiGG, VMH, KEGG or MetaCyc, so a group may be only a fragment of its pathway.

reaction | equation | compartment | EC | gene rule | PMID
(3R)-3-Hydroxybutanoyl-[acyl-carrier-protein] hydro-lyase | (R)-3-Hydroxyoctanoyl-[acyl-carrier protein] ⇌ H2O + (2E)-Octenoyl-[acp] | cytosol | 2.3.1.85, 2.3.1.86, 4.2.1.59, 4.2.1.61, 4.2.1.58 | bin23.fa_assembly.RAST.CDS.212_mRNA and bin23.fa_assembly.RAST.CDS.212 | -
butyryl-[acyl-carrier protein]:malonyl-[acyl-carrier-protein] C-acyltransferase (decarboxylating) | Butyryl-ACP + Malonyl-acyl-carrierprotein- → CO2 + 3-Oxohexanoyl-[acp] + ACP | cytosol | 2.3.1.85, 2.3.1.86, 2.3.1.41, 2.3.1.180, 2.3.1.179 | bin23.fa_assembly.RAST.CDS.370_mRNA and bin23.fa_assembly.RAST.CDS.370 | -
hexanoyl-[acyl-carrier protein]:malonyl-[acyl-carrier-protein] C-acyltransferase (decarboxylating) | H+ + Hexanoyl-ACP + Malonyl-acyl-carrierprotein- → CO2 + 3-oxooctanoyl-acp + ACP | cytosol | 2.3.1.85, 2.3.1.86, 2.3.1.41, 2.3.1.180, 2.3.1.179 | bin23.fa_assembly.RAST.CDS.370_mRNA and bin23.fa_assembly.RAST.CDS.370 | -
(3R)-3-Hydroxybutanoyl-[acyl-carrier-protein] hydro-lyase | (R)-3-Hydroxybutanoyl-[acyl-carrier protein] ⇌ H2O + But-2-enoyl-[acyl-carrier protein] | cytosol | 4.2.1.58 | bin23.fa_assembly.RAST.CDS.212_mRNA and bin23.fa_assembly.RAST.CDS.212 | -
FabH | Acetyl-CoA + Malonyl-acyl-carrierprotein- → CoA + CO2 + Acetoacetyl-ACP | cytosol | 2.3.1.180 | bin23.fa_assembly.RAST.CDS.370 | -
(3R)-3-Hydroxypalmitoyl-[acyl-carrier-protein] hydro-lyase | HMA ⇌ H2O + (2E)-Tetradecenoyl-[acp] | cytosol | 4.2.1.59, 2.3.1.86, 4.2.1.61, 2.3.1.85 | bin23.fa_assembly.RAST.CDS.212_mRNA and bin23.fa_assembly.RAST.CDS.212 | -
Decanoyl-[acyl-carrier protein]:malonyl-[acyl-carrier-protein] C-acyltransferase (decarboxylating) | Decanoyl-ACP + Malonyl-acyl-carrierprotein- → CO2 + 3-oxododecanoyl-acp + ACP | cytosol | 2.3.1.85, 2.3.1.86, 2.3.1.41, 2.3.1.180, 2.3.1.179 | bin23.fa_assembly.RAST.CDS.370_mRNA and bin23.fa_assembly.RAST.CDS.370 | -
dodecanoyl-[acyl-carrier-protein]:malonyl-[acyl-carrier-protein] C-acyltransferase (decarboxylating) | Dodecanoyl-ACP + Malonyl-acyl-carrierprotein- → CO2 + 3-oxotetradecanoyl-acp + ACP | cytosol | 2.3.1.85, 2.3.1.86, 2.3.1.41, 2.3.1.180, 2.3.1.179 | bin23.fa_assembly.RAST.CDS.370_mRNA and bin23.fa_assembly.RAST.CDS.370 | -
Acyl-[acyl-carrier-protein]:malonyl-[acyl-carrier-protein] C-acyltransferase (decarboxylating) | Malonyl-acyl-carrierprotein- + Acetyl-ACP → CO2 + Acetoacetyl-ACP + ACP | cytosol | 2.3.1.85, 2.3.1.86, 2.3.1.41, 2.3.1.180, 2.3.1.179 | bin23.fa_assembly.RAST.CDS.370_mRNA and bin23.fa_assembly.RAST.CDS.370 | -
(3R)-3-Hydroxybutanoyl-[acyl-carrier-protein] hydro-lyase | D-3-Hydroxyhexanoyl-[acp] ⇌ H2O + (2E)-Hexenoyl-[acp] | cytosol | 4.2.1.59, 2.3.1.86, 4.2.1.58, 2.3.1.85 | bin23.fa_assembly.RAST.CDS.212_mRNA and bin23.fa_assembly.RAST.CDS.212 | -
Palmitate:CoA ligase (AMP-forming) | ATP + CoA + Palmitate → PPi + AMP + H+ + Palmitoyl-CoA | cytosol | 6.2.1.3 | bin23.fa_assembly.RAST.CDS.121 and bin23.fa_assembly.RAST.CDS.121_mRNA | -
(3R)-3-Hydroxybutanoyl-[acyl-carrier-protein] hydro-lyase | D-3-Hydroxydodecanoyl-[acp] ⇌ H2O + (2E)-Dodecenoyl-[acp] | cytosol | 4.2.1.60, 2.3.1.85, 2.3.1.86, 4.2.1.59, 4.2.1.61, 4.2.1.58 | bin23.fa_assembly.RAST.CDS.212_mRNA and bin23.fa_assembly.RAST.CDS.212 | -
(3R)-3-Hydroxypalmitoyl-[acyl-carrier-protein] hydro-lyase | R-3-hydroxypalmitoyl-acyl-carrierprotein- ⇌ H2O + (2E)-Hexadecenoyl-[acp] | cytosol | 2.3.1.86, 4.2.1.61, 2.3.1.85 | bin23.fa_assembly.RAST.CDS.212_mRNA and bin23.fa_assembly.RAST.CDS.212 | -
Tetradecanoyl-[acyl-carrier protein]:malonyl-[acyl-carrier-protein] C-acyltransferase (decarboxylating) | Myristoyl-ACP + Malonyl-acyl-carrierprotein- → CO2 + 3-oxohexadecanoyl-acp + ACP | cytosol | 2.3.1.85, 2.3.1.86, 2.3.1.41, 2.3.1.180, 2.3.1.179 | bin23.fa_assembly.RAST.CDS.370_mRNA and bin23.fa_assembly.RAST.CDS.370 | -
(3R)-3-Hydroxybutanoyl-[acyl-carrier-protein] hydro-lyase | (R)-3-Hydroxydecanoyl-[acyl-carrier protein] ⇌ H2O + H+ + (2E)-Decenoyl-[acp] | cytosol | 4.2.1.60, 2.3.1.85, 2.3.1.86, 4.2.1.61, 4.2.1.58 | bin23.fa_assembly.RAST.CDS.212_mRNA and bin23.fa_assembly.RAST.CDS.212 | -
Octanoyl-[acyl-carrier protein]:malonyl-[acyl-carrier-protein] C-acyltransferase (decarboxylating) | Octanoyl-ACP + Malonyl-acyl-carrierprotein- → CO2 + 3-oxodecanoyl-acp + ACP | cytosol | 2.3.1.85, 2.3.1.86, 2.3.1.41, 2.3.1.180, 2.3.1.179 | bin23.fa_assembly.RAST.CDS.370_mRNA and bin23.fa_assembly.RAST.CDS.370 | -

Subsystem: Fatty acid biosynthesis